Pentose phosphate pathway in Saccharomyces cerevisiae S288C
Subsystem of Model Exported from COBRA Toolbox (hongzhonglu/yeast_GEM_multi_omics_analysis), a genome-scale metabolic model of Saccharomyces cerevisiae S288C. It holds 15 reactions and 20 genes.

- 2-deoxy-D-ribose + ATP => 2-deoxy-D-ribose 5-phosphate + ADP + H+ in the cytoplasm. deoxyribokinase, encoded by RBK1 [YCR036W].
- D-glucose 6-phosphate <=> D-glucose 1-phosphate in the cytoplasm. phosphoglucomutase, encoded by PGM2 [YMR105C] or PGM1 [YKL127W].
- alpha-D-ribose 1-phosphate(2-) <=> ribose-5-phosphate in the cytoplasm. phosphopentomutase, encoded by PGM1 [YKL127W] or PGM2 [YMR105C] or PRM15 [YMR278W].
- ATP + ribose-5-phosphate => AMP + H+ + PRPP in the cytoplasm. phosphoribosylpyrophosphate synthetase, encoded by (PRS1 [YKL181W] and PRS2 [YER099C]) or (PRS1 [YKL181W] and PRS3 [YHL011C]) or (PRS1 [YKL181W] and PRS4 [YBL068W]) or (PRS2 [YER099C] and PRS5 [YOL061W]) or (PRS4 [YBL068W] and PRS5 [YOL061W]).
- D-ribulose 5-phosphate <=> ribose-5-phosphate in the cytoplasm. ribose-5-phosphate isomerase, encoded by RKI1 [YOR095C].
- D-xylulose 5-phosphate + ribose-5-phosphate <=> glyceraldehyde 3-phosphate + sedoheptulose 7-phosphate in the cytoplasm. transketolase 1, encoded by TKL2 [YBR117C] or TKL1 [YPR074C].
- glyceraldehyde 3-phosphate + sedoheptulose 7-phosphate <=> D-erythrose 4-phosphate + D-fructose 6-phosphate in the cytoplasm. transaldolase, encoded by NQM1 [YGR043C] or TAL1 [YLR354C].
- D-erythrose 4-phosphate + D-xylulose 5-phosphate <=> D-fructose 6-phosphate + glyceraldehyde 3-phosphate in the cytoplasm. transketolase 2, encoded by TKL2 [YBR117C] or TKL1 [YPR074C].
- ATP + D-ribose => ADP + H+ + ribose-5-phosphate in the cytoplasm. ribokinase, encoded by RBK1 [YCR036W]. KEGG ID curated (PR #220)
- H+ + NADPH + 5-dehydro-D-gluconate => NADP(+) + D-gluconate in the cytoplasm. D-Gluconate:NADP+ 5-oxidoreductase, no gene assigned.
- D-glucose 6-phosphate + NADP(+) => 6-O-phosphono-D-glucono-1,5-lactone + H+ + NADPH in the cytoplasm. glucose 6-phosphate dehydrogenase, encoded by ZWF1 [YNL241C].
- 6-O-phosphono-D-glucono-1,5-lactone + H2O => 6-phospho-D-gluconate + H+ in the cytoplasm. 6-phosphogluconolactonase, encoded by SOL4 [YGR248W] or SOL3 [YHR163W].
- 6-phospho-D-gluconate + NADP(+) => carbon dioxide + D-ribulose 5-phosphate + NADPH in the cytoplasm. phosphogluconate dehydrogenase, encoded by GND2 [YGR256W] or GND1 [YHR183W].
- D-ribulose 5-phosphate <=> D-xylulose 5-phosphate in the cytoplasm. ribulose 5-phosphate 3-epimerase, encoded by RPE1 [YJL121C].
- 6-phospho-D-gluconate + H2O => phosphate + D-gluconate in the cytoplasm. 6-phosphogluconate phosphatase, no gene assigned. metabolites observed in metabolomics data (PR #156) | model.S(610,3928) curated (PR #222)